Thiamine metabolism in Acinetobacter baumannii ABNIH26
Subsystem of AGORA2 Acinetobacter baumannii ABNIH26, a genome-scale metabolic model of Acinetobacter baumannii ABNIH26, version 2.01. It holds 13 reactions and 14 genes.

- 5-amino-1-(5-phospho-D-ribosyl)imidazole + Water -> 4-Amino-5-hydroxymethyl-2-methylpyrimidine + glycolaldehyde + 0.5 O2 + hydrogenphosphate in the cytosol. 4-amino-5-hydroxymethyl-2-methylpyrimidine synthetase, encoded by ABNIH26_RS22430.
- 4-Amino-5-hydroxymethyl-2-methylpyrimidine + ATP -> 4-Amino-2-methyl-5-phosphomethylpyrimidine + ADP + proton in the cytosol. hydroxymethylpyrimidine kinase (ATP) (EC 2.7.1.49), encoded by ABNIH26_RS30335.
- 4-Amino-2-methyl-5-phosphomethylpyrimidine + ATP -> 2-Methyl-4-amino-5-hydroxymethylpyrimidine diphosphate + ADP in the cytosol. phosphomethylpyrimidine kinase (EC 2.7.4.7), encoded by 1224166.3.2102_18.peg.
- 2-Methyl-4-amino-5-hydroxymethylpyrimidine diphosphate + 4-Methyl-5-(2-phosphoethyl)-thiazole + proton -> Diphosphate + Thiamin monophosphate in the cytosol. thiamine-phosphate diphosphorylase (EC 2.5.1.3), encoded by ABNIH26_RS33315.
- ATP + Thiamin monophosphate -> ADP + Thiamine diphosphate in the cytosol. thiamine-phosphate kinase (EC 2.7.4.16), encoded by ABNIH26_RS36620.
- 2-Methyl-4-amino-5-hydroxymethylpyrimidine diphosphate + 4-Methyl-5-[2-(phosphonooxy)ethyl]-1,3-thiazole-2-carboxylate + 2 proton <-> Carbon dioxide + Diphosphate + Thiamin monophosphate in the cytosol. Thiamine-phosphate diphosphorylase, encoded by 1224166.3.2695_5.peg.
- 5-amino-1-(5-phospho-D-ribosyl)imidazole + Water + Nicotinamide adenine dinucleotide -> 4-Amino-2-methyl-5-phosphomethylpyrimidine + 2 Formate + 3 proton + Nicotinamide adenine dinucleotide - reduced in the cytosol. 4-amino-2-methyl-5-phosphomethylpyrimidine synthetase, no gene assigned.
- 5-amino-1-(5-phospho-D-ribosyl)imidazole + S-Adenosyl-L-methionine -> 4-Amino-2-methyl-5-phosphomethylpyrimidine + carbon monoxide + 5-Deoxyadenosine + Formate + 2 proton + L-methionine in the cytosol. 4-amino-2-methyl-5-phosphomethylpyrimidine synthetase, encoded by 1224166.3.516_16.peg.
- Glycine + O2 -> Hydrogen peroxide + Iminoglycine in the cytosol. Glycine oxidase (EC 1.4.3.19), encoded by 1224166.3.2025.peg.
- 1-deoxy-D-xylulose 5-phosphate + Iminoglycine + Thiocarboxy-[ThiS protein] <-> 2-[(2R,5Z)-2-Carboxy-4-methylthiazol-5(2H)-ylidene]ethyl phosphate + 2 Water + proton + [ThiS protein] in the cytosol. Thiazole synthase, encoded by 1224166.3.2959.peg.
- Glycine + Water + O2 -> glyoxylate + Hydrogen peroxide + Ammonium in the cytosol. Glycine oxidase (EC 1.4.3.19, 1.4.3.3), encoded by ABNIH26_RS29935.
- 4-Methyl-5-(2-hydroxyethyl)-thiazole + ATP -> 4-Methyl-5-(2-phosphoethyl)-thiazole + ADP + proton in the cytosol. hydroxyethylthiazole kinase (EC 2.7.1.50), encoded by ABNIH26_RS35485.
- ATP + L-cysteine + 1-deoxy-D-xylulose 5-phosphate + L-tyrosine -> 4-Hydroxy-benzyl alcohol + 4-Methyl-5-(2-phosphoethyl)-thiazole + L-alanine + AMP + Carbon dioxide + Water + proton + Diphosphate in the cytosol. thiazole phosphate synthesis, encoded by unknown gene and ABNIH26_RS34620 and unknown gene and ABNIH26_RS27280 and ABNIH26_RS34615 and unknown gene.